Polyketide sugar unit biosynthesis in Aciduliprofundum boonei (strain DSM 19572 / T469)
Subsystem of Path2Models BMID000000141963, a genome-scale metabolic model of Aciduliprofundum boonei (strain DSM 19572 / T469). It holds 4 reactions and 10 genes.
The model assigns no subsystems; reactions are grouped by the KEGG pathway of their KEGG reaction, so a group may be only a fragment of its pathway. Arrows are two-way because the pipeline did not curate directions.

reaction | equation | compartment | EC | gene rule | PMID
dTDP-6-deoxy-L-talose:NADP+ 4-oxidoreductase | H(+) + dTDP-4-dehydro-6-deoxy-L-mannose(2-) + NADPH ⇌ NADP(+) + dTDP-6-deoxy-beta-L-mannose | intracellular | 1.1.1.133, 1.1.1.134 | rfbD [Aboo_0254] or MetaCyc_GJNL_264_MONOMER | -
dTDP-4-dehydro-6-deoxy-D-glucose 3,5-epimerase | dTDP-4-dehydro-6-deoxy-L-mannose(2-) ⇌ dTDP-4-dehydro-6-deoxy-alpha-D-glucose | intracellular | 5.1.3.13 | rfbC [Aboo_0255] or MetaCyc_GJNL_265_MONOMER | -
dTDPglucose 4,6-hydro-lyase | H2O + dTDP-4-dehydro-6-deoxy-alpha-D-glucose ⇌ dTDP-alpha-D-glucose | intracellular | 4.2.1.46 | rfbB [Aboo_0256] or MetaCyc_GJNL_266_MONOMER | -
dTTP:alpha-D-glucose-1-phosphate thymidylyltransferase | H(+) + diphosphate(3-) + dTDP-alpha-D-glucose ⇌ H(+) + dTTP(3-) + alpha-D-glucose 1-phosphate(2-) | intracellular | 2.7.7.24, 2.7.7.33 | rfbA [Aboo_0257] or ABOO_RS01455 [Aboo_0285] or ABOO_RS05865 [Aboo_1161] or MetaCyc_GJNL_267_MONOMER | -

Genes: rfbD, MetaCyc_GJNL_264_MONOMER, rfbC, MetaCyc_GJNL_265_MONOMER, rfbB, MetaCyc_GJNL_266_MONOMER, rfbA, ABOO_RS01455, ABOO_RS05865, MetaCyc_GJNL_267_MONOMER